One subsystem of GCA_001077535.2 (dienerlab/2026_strain_course), a genome-scale metabolic model of an organism or community that the file does not name: 3 reactions.

1. ATP:D-fructose 6-phosphotransferase, EC 2.7.1.1, 2.7.1.2
   ATP + D-Fructose => H+ + ADP + D-fructose-6-phosphate  (cytosol)

2. ATP:D-fructose 6-phosphotransferase, EC 2.7.1.1, 2.7.1.2
   ATP + D-Fructose => H+ + ADP + 6-O-phosphonato-beta-D-fructofuranose  (cytosol)

3. ATP:D-fructose 6-phosphotransferase, EC 2.7.1.1, 2.7.1.2
   ATP + FRUCTOSE => H+ + ADP + 6-O-phosphonato-beta-D-fructofuranose  (cytosol)

Subsystem: sucrose degradation I (sucrose phosphotransferase)